blankName (saracardoso/Metabolic_Models): Acyl-CoA hydrolysis
Organism: Homo sapiens
62 reactions and 8 genes.

reaction | equation | compartment | EC | gene rule | PMID
MAR00154 | H2O + propanoyl-CoA => CoA + H+ + propanoate | cytosol | 3.1.2.2 | ACOT7 or ACOT2 or ACOT9 or BAAT or ACOT4 or ACOT1 or ACOT6 | 11013297, 11013297
MAR00189 | H2O + lauroyl-CoA => CoA + H+ + lauric acid | cytosol | 3.1.2.2 | ACOT7 or ACOT2 or BAAT or ACOT4 or ACOT1 or ACOT6 | - Closed in the default model.
MAR00193 | H2O + tridecanoyl-CoA => CoA + H+ + tridecylic acid | cytosol | 3.1.2.2 | ACOT7 or ACOT2 or BAAT or ACOT4 or ACOT1 or ACOT6 | - Closed in the default model.
MAR00197 | H2O + myristoyl-CoA => CoA + H+ + myristic acid | cytosol | 3.1.2.2 | ACOT7 or ACOT2 or BAAT or ACOT4 or ACOT1 or ACOT6 | - Closed in the default model.
MAR00201 | (9E)-tetradecenoyl-CoA + H2O => (9E)-tetradecenoic acid + CoA + H+ | cytosol | 3.1.2.2 | ACOT7 or ACOT2 or BAAT or ACOT4 or ACOT1 or ACOT6 | - Closed in the default model.
MAR00206 | (7Z)-tetradecenoyl-CoA + H2O => (7Z)-tetradecenoic acid + CoA + H+ | cytosol | 3.1.2.2 | ACOT7 or ACOT2 or BAAT or ACOT4 or ACOT1 or ACOT6 | - Closed in the default model.
MAR00210 | 5-tetradecenoyl-CoA + H2O => CoA + H+ + physeteric acid | cytosol | 3.1.2.2 | ACOT7 or ACOT2 or BAAT or ACOT4 or ACOT1 or ACOT6 | - Closed in the default model.
MAR00214 | H2O + pentadecanoyl-CoA => CoA + H+ + pentadecylic acid | cytosol | 3.1.2.2 | ACOT7 or ACOT2 or BAAT or ACOT4 or ACOT1 or ACOT6 | - Closed in the default model.
MAR00223 | H2O + palmitoyl-CoA => CoA + H+ + palmitate | cytosol | 3.1.2.2 | ACOT7 or ACOT2 or BAAT or ACOT4 or ACOT1 or ACOT6 | - Closed in the default model.
MAR00230 | H2O + palmitoleoyl-CoA => CoA + H+ + palmitolate | cytosol | 3.1.2.2 | ACOT7 or ACOT2 or BAAT or ACOT4 or ACOT1 or ACOT6 | - Closed in the default model.
MAR00234 | 7-hexadecenoyl-CoA + H2O => 7-palmitoleic acid + CoA + H+ | cytosol | 3.1.2.2 | ACOT7 or ACOT2 or BAAT or ACOT4 or ACOT1 or ACOT6 | - Closed in the default model.
MAR00238 | H2O + heptadecanoyl-CoA => CoA + H+ + margaric acid | cytosol | 3.1.2.2 | ACOT7 or ACOT2 or BAAT or ACOT4 or ACOT1 or ACOT6 | - Closed in the default model.
MAR00242 | (10Z)-heptadecenoyl-CoA + H2O => (10Z)-heptadecenoic acid + CoA + H+ | cytosol | 3.1.2.2 | ACOT7 or ACOT2 or BAAT or ACOT4 or ACOT1 or ACOT6 | - Closed in the default model.
MAR00246 | 9-heptadecenoyl-CoA + H2O => 9-heptadecylenic acid + CoA + H+ | cytosol | 3.1.2.2 | ACOT7 or ACOT2 or BAAT or ACOT4 or ACOT1 or ACOT6 | - Closed in the default model.
MAR00250 | H2O + stearoyl-CoA => CoA + H+ + stearate | cytosol | 3.1.2.2 | ACOT7 or ACOT2 or BAAT or ACOT4 or ACOT1 or ACOT6 | 10092594, 9153233, 16103133, 16940157, 16103133, 16940157, 10578051, 16103133, 16940157, 16103133, 16940157, 16103133, 16940157, 16940157 Closed in the default model.
MAR00256 | (13Z)-octadecenoyl-CoA + H2O => (13Z)-octadecenoic acid + CoA + H+ | cytosol | 3.1.2.2 | ACOT7 or ACOT2 or BAAT or ACOT4 or ACOT1 or ACOT6 | - Closed in the default model.
MAR00260 | cis-vaccenoyl-CoA + H2O => cis-vaccenic acid + CoA + H+ | cytosol | 3.1.2.2 | ACOT7 or ACOT2 or BAAT or ACOT4 or ACOT1 or ACOT6 | - Closed in the default model.
MAR00264 | H2O + oleoyl-CoA => CoA + H+ + oleate | cytosol | 3.1.2.2 | ACOT7 or ACOT2 or BAAT or ACOT4 or ACOT1 or ACOT6 | - Closed in the default model.
MAR00268 | (9E)-octadecenoyl-CoA + H2O => CoA + elaidate + H+ | cytosol | 3.1.2.2 | ACOT7 or ACOT2 or BAAT or ACOT4 or ACOT1 or ACOT6 | - Closed in the default model.
MAR00272 | (7Z)-octadecenoyl-CoA + H2O => (7Z)-octadecenoic acid + CoA + H+ | cytosol | 3.1.2.2 | ACOT7 or ACOT2 or BAAT or ACOT4 or ACOT1 or ACOT6 | - Closed in the default model.
MAR00276 | (6Z,9Z)-octadecadienoyl-CoA + H2O => (6Z,9Z)-octadecadienoic acid + CoA + H+ | cytosol | 3.1.2.2 | ACOT7 or ACOT2 or BAAT or ACOT4 or ACOT1 or ACOT6 | - Closed in the default model.
MAR00280 | H2O + nonadecanoyl-CoA => CoA + H+ + nonadecylic acid | cytosol | 3.1.2.2 | ACOT7 or ACOT2 or BAAT or ACOT4 or ACOT1 or ACOT6 | - Closed in the default model.
MAR00284 | eicosanoyl-CoA + H2O => CoA + eicosanoate + H+ | cytosol | 3.1.2.2 | ACOT7 or ACOT2 or BAAT or ACOT4 or ACOT1 or ACOT6 | 10092594, 9153233, 16103133, 16940157, 16103133, 16940157, 10578051, 16103133, 16940157, 16103133, 16940157, 16103133, 16940157, 16940157 Closed in the default model.
MAR00290 | (13Z)-eicosenoyl-CoA + H2O => (13Z)-eicosenoic acid + CoA + H+ | cytosol | 3.1.2.2 | ACOT7 or ACOT2 or BAAT or ACOT4 or ACOT1 or ACOT6 | - Closed in the default model.
MAR00294 | (11Z)-eicosenoyl-CoA + H2O => cis-gondoic acid + CoA + H+ | cytosol | 3.1.2.2 | ACOT7 or ACOT2 or BAAT or ACOT4 or ACOT1 or ACOT6 | - Closed in the default model.
MAR00298 | 9-eicosenoyl-CoA + H2O => 9-eicosenoic acid + CoA + H+ | cytosol | 3.1.2.2 | ACOT7 or ACOT2 or BAAT or ACOT4 or ACOT1 or ACOT6 | - Closed in the default model.
MAR00302 | (8Z,11Z)-eicosadienoyl-CoA + H2O => 8,11-eicosadienoic acid + CoA + H+ | cytosol | 3.1.2.2 | ACOT7 or ACOT2 or BAAT or ACOT4 or ACOT1 or ACOT6 | - Closed in the default model.
MAR00306 | (5Z,8Z,11Z)-eicosatrienoyl-CoA + H2O => CoA + H+ + mead acid | cytosol | 3.1.2.2 | ACOT7 or ACOT2 or BAAT or ACOT4 or ACOT1 or ACOT6 | - Closed in the default model.
MAR00310 | H2O + heneicosanoyl-CoA => CoA + H+ + henicosanoic acid | cytosol | 3.1.2.2 | ACOT7 or ACOT2 or BAAT or ACOT4 or ACOT1 or ACOT6 | - Closed in the default model.
MAR00314 | docosanoyl-CoA + H2O => behenic acid + CoA + H+ | cytosol | 3.1.2.2 | ACOT7 or ACOT2 or BAAT or ACOT4 or ACOT1 or ACOT6 | 10092594, 9153233, 16103133, 16940157, 16103133, 16940157, 10578051, 16103133, 16940157, 16103133, 16940157, 16103133, 16940157, 16940157 Closed in the default model.
MAR00320 | (13Z)-docosenoyl-CoA + H2O => cis-erucic acid + CoA + H+ | cytosol | 3.1.2.2 | ACOT7 or ACOT2 or BAAT or ACOT4 or ACOT1 or ACOT6 | - Closed in the default model.
MAR00324 | (11Z)-docosenoyl-CoA + H2O => cis-cetoleic acid + CoA + H+ | cytosol | 3.1.2.2 | ACOT7 or ACOT2 or BAAT or ACOT4 or ACOT1 or ACOT6 | - Closed in the default model.
MAR00328 | H2O + tricosanoyl-CoA => CoA + H+ + tricosanoic acid | cytosol | 3.1.2.2 | ACOT7 or ACOT2 or BAAT or ACOT4 or ACOT1 or ACOT6 | - Closed in the default model.
MAR00332 | H2O + tetracosanoyl-CoA => CoA + H+ + lignocerate | cytosol | 3.1.2.2 | ACOT7 or ACOT2 or BAAT or ACOT4 or ACOT1 or ACOT6 | 10092594, 9153233, 16103133, 16940157, 16103133, 16940157, 10578051, 16103133, 16940157, 16103133, 16940157, 16103133, 16940157, 16940157 Closed in the default model.
MAR00338 | (15Z)-tetracosenoyl-CoA + H2O => CoA + H+ + nervonic acid | cytosol | 3.1.2.2 | ACOT7 or ACOT2 or BAAT or ACOT4 or ACOT1 or ACOT6 | - Closed in the default model.
MAR00342 | H2O + hexacosanoyl-CoA => cerotic acid + CoA + H+ | cytosol | 3.1.2.2 | ACOT7 or ACOT2 or BAAT or ACOT4 or ACOT1 or ACOT6 | - Closed in the default model.
MAR00346 | H2O + hexacosenoyl-CoA => CoA + H+ + ximenic acid | cytosol | 3.1.2.2 | ACOT7 or ACOT2 or BAAT or ACOT4 or ACOT1 or ACOT6 | - Closed in the default model.
MAR00350 | H2O + linolenoyl-CoA => CoA + H+ + linolenate | cytosol | 3.1.2.2 | ACOT7 or ACOT2 or BAAT or ACOT4 or ACOT1 or ACOT6 | - Closed in the default model.
MAR00354 | (6Z,9Z,12Z,15Z)-octadecatetraenoyl-CoA + H2O => CoA + H+ + stearidonic acid | cytosol | 3.1.2.2 | ACOT7 or ACOT2 or BAAT or ACOT4 or ACOT1 or ACOT6 | - Closed in the default model.
MAR00358 | (8Z,11Z,14Z,17Z)-eicosatetraenoyl-CoA + H2O => CoA + H+ + omega-3-arachidonic acid | cytosol | 3.1.2.2 | ACOT7 or ACOT2 or BAAT or ACOT4 or ACOT1 or ACOT6 | - Closed in the default model.
MAR00362 | (5Z,8Z,11Z,14Z,17Z)-eicosapentaenoyl-CoA + H2O => CoA + EPA + H+ | cytosol | 3.1.2.2 | ACOT7 or ACOT2 or BAAT or ACOT4 or ACOT1 or ACOT6 | - Closed in the default model.
MAR00366 | (7Z,10Z,13Z,16Z,19Z)-docosapentaenoyl-CoA + H2O => CoA + DPA + H+ | cytosol | 3.1.2.2 | ACOT7 or ACOT2 or BAAT or ACOT4 or ACOT1 or ACOT6 | - Closed in the default model.
MAR00370 | (9Z,12Z,15Z,18Z,21Z)-tetracosapentaenoyl-CoA + H2O => (9Z,12Z,15Z,18Z,21Z)-TPA + CoA + H+ | cytosol | 3.1.2.2 | ACOT7 or ACOT2 or BAAT or ACOT4 or ACOT1 or ACOT6 | - Closed in the default model.
MAR00374 | (6Z,9Z,12Z,15Z,18Z,21Z)-tetracosahexaenoyl-CoA + H2O => (6Z,9Z,12Z,15Z,18Z,21Z)-THA + CoA + H+ | cytosol | 3.1.2.2 | ACOT7 or ACOT2 or BAAT or ACOT4 or ACOT1 or ACOT6 | - Closed in the default model.
MAR00378 | (4Z,7Z,10Z,13Z,16Z,19Z)-docosahexaenoyl-CoA + H2O => CoA + DHA + H+ | cytosol | 3.1.2.2 | ACOT7 or ACOT2 or BAAT or ACOT4 or ACOT1 or ACOT6 | - Closed in the default model.
MAR00382 | (11Z,14Z,17Z)-eicosatrienoyl-CoA + H2O => (11Z,14Z,17Z)-eicosatrienoic acid + CoA + H+ | cytosol | 3.1.2.2 | ACOT7 or ACOT2 or BAAT or ACOT4 or ACOT1 or ACOT6 | - Closed in the default model.
MAR00386 | 13,16,19-docosatrienoyl-CoA + H2O => 13,16,19-docosatrienoic acid + CoA + H+ | cytosol | 3.1.2.2 | ACOT7 or ACOT2 or BAAT or ACOT4 or ACOT1 or ACOT6 | - Closed in the default model.
MAR00390 | 10,13,16,19-docosatetraenoyl-CoA + H2O => 10,13,16,19-docosatetraenoic acid + CoA + H+ | cytosol | 3.1.2.2 | ACOT7 or ACOT2 or BAAT or ACOT4 or ACOT1 or ACOT6 | - Closed in the default model.
MAR00394 | 12,15,18,21-tetracosatetraenoyl-CoA + H2O => 12,15,18,21-tetracosatetraenoic acid + CoA + H+ | cytosol | 3.1.2.2 | ACOT7 or ACOT2 or BAAT or ACOT4 or ACOT1 or ACOT6 | - Closed in the default model.
MAR00398 | H2O + linoleoyl-CoA => CoA + H+ + linoleate | cytosol | 3.1.2.2 | ACOT7 or ACOT2 or BAAT or ACOT4 or ACOT1 or ACOT6 | - Closed in the default model.
MAR00402 | gamma-linolenoyl-CoA + H2O => CoA + gamma-linolenate + H+ | cytosol | 3.1.2.2 | ACOT7 or ACOT2 or BAAT or ACOT4 or ACOT1 or ACOT6 | - Closed in the default model.
MAR00406 | dihomo-gamma-linolenoyl-CoA + H2O => CoA + dihomo-gamma-linolenate + H+ | cytosol | 3.1.2.2 | ACOT7 or ACOT2 or BAAT or ACOT4 or ACOT1 or ACOT6 | - Closed in the default model.
MAR00410 | arachidonyl-CoA + H2O => arachidonate + CoA + H+ | cytosol | 3.1.2.2 | ACOT7 or ACOT2 or BAAT or ACOT4 or ACOT1 or ACOT6 | - Closed in the default model.
MAR00414 | (7Z,10Z,13Z,16Z)-docosatetraenoyl-CoA + H2O => adrenic acid + CoA + H+ | cytosol | 3.1.2.2 | ACOT7 or ACOT2 or BAAT or ACOT4 or ACOT1 or ACOT6 | - Closed in the default model.
MAR00418 | (9Z,12Z,15Z,18Z)-tetracosatetraenoyl-CoA + H2O => (9Z,12Z,15Z,18Z)-TTA + CoA + H+ | cytosol | 3.1.2.2 | ACOT7 or ACOT2 or BAAT or ACOT4 or ACOT1 or ACOT6 | - Closed in the default model.
MAR00422 | (6Z,9Z,12Z,15Z,18Z)-tetracosapentaenoyl-CoA + H2O => (6Z,9Z,12Z,15Z,18Z)-TPA + CoA + H+ | cytosol | 3.1.2.2 | ACOT7 or ACOT2 or BAAT or ACOT4 or ACOT1 or ACOT6 | - Closed in the default model.
MAR00426 | (4Z,7Z,10Z,13Z,16Z)-docosapentaenoyl-CoA + H2O => (4Z,7Z,10Z,13Z,16Z)-DPA + CoA + H+ | cytosol | 3.1.2.2 | ACOT7 or ACOT2 or BAAT or ACOT4 or ACOT1 or ACOT6 | - Closed in the default model.
MAR00430 | (11Z,14Z)-eicosadienoyl-CoA + H2O => (11Z,14Z)-eicosadienoic acid + CoA + H+ | cytosol | 3.1.2.2 | ACOT7 or ACOT2 or BAAT or ACOT4 or ACOT1 or ACOT6 | - Closed in the default model.
MAR00434 | (13Z,16Z)-docosadienoyl-CoA + H2O => (13Z,16Z)-docosadienoic acid + CoA + H+ | cytosol | 3.1.2.2 | ACOT7 or ACOT2 or BAAT or ACOT4 or ACOT1 or ACOT6 | - Closed in the default model.
MAR00438 | 10,13,16-docosatrienoyl-CoA + H2O => 10,13,16-docosatriynoic acid + CoA + H+ | cytosol | 3.1.2.2 | ACOT7 or ACOT2 or BAAT or ACOT4 or ACOT1 or ACOT6 | - Closed in the default model.
MAR03475 | acetyl-CoA + H2O => acetate + CoA + H+ | peroxisome | 3.1.2.27 | ACOT8 | 10092594, 16756494 Closed in the default model.
MAR03477 | formyl-CoA + H2O => CoA + formate + H+ | cytosol | - | - | 9166898

Genes: ACOT7, ACOT2, ACOT9, BAAT, ACOT4, ACOT1, ACOT6, ACOT8